De Novo Triacylglycerol Biosynthesis TG(14:1(9Z)/20:4(8Z,11Z,14Z,17Z)/24:1(15Z)) (SMP0088700, PW089719)

Organism: Rattus norvegicus
Category: Metabolic

Summary
A triglyceride (TG, triacylglycerol, TAG, or triacylglyceride) is an ester derived from glycerol and three fatty acids. Triglycerides are the main constituents of body fat in humans and other animals, as well as vegetable fat. They are also present in the blood to enable the bidirectional transference of adipose fat and blood glucose from the liver, and are a major component of human skin oils (Wikipedia). De novo biosynthesis of triglycerides is also known as the phosphatidic acid pathway, and it is mainly associated with the liver and adipose tissue. All membrane-localized enzymes are coloured dark green in the image. First, dihydroxyacetone phosphate (or glycerone phosphate) from glycolysis is used by the cytosolic enzyme glycerol-3-phosphate dehydrogenase [NAD(+)] to synthesize sn-glycerol 3-phosphate. Second, the mitochondrial outer membrane enzyme glycerol-3-phosphate acyltransferase esterifies an acyl-group to the sn-1 position of sn-glycerol 3-phosphate to form 1-acyl-sn-glycerol 3-phosphate (lysophosphatidic acid or LPA). The next three steps are localized to the endoplasmic reticulum membrane. The enzyme 1-acyl-sn-glycerol-3-phosphate acyltransferase converts LPA into phosphatidic acid (1,2-diacyl-sn-glycerol 3-phosphate) by esterifying an acyl-group to the sn-2 position of the glycerol backbone. Next, magnesium-dependent phosphatidate phosphatase catalyzes the conversion of phosphatidic acid into diacylglycerol. Last, the enzyme diacylglycerol O-acyltransferase synthesizes triacylglycerol from diacylglycerol and a fatty acyl-CoA.

Proteins
Glycerol-3-phosphate dehydrogenase [NAD(+)] (Gpd1l, D3ZAP9); Glycerol-3-phosphate acyltransferase 2, mitochondrial (Gpat2, D3ZI76); 1-acylglycerol-3-phosphate O-acyltransferase 1; Lipin 2; Diacylglycerol O-acyltransferase 1 (Dgat1, Q9ERM3)

Metabolites
Coenzyme A; DG(14:1(9Z)/20:4(8Z,11Z,14Z,17Z)/0:0); Dihydroxyacetone phosphate; Eicosatetraenoyl-CoA; Glycerol 3-phosphate; Hydrogen Ion; LPA(14:1(9Z)/0:0); Myristoleoyl-CoA; NAD; NADH; Nervonoyl-CoA; PA(14:1(9Z)/20:4(8Z,11Z,14Z,17Z)); Phosphate; TG(14:1(9Z)/20:4(8Z,11Z,14Z,17Z)/24:1(15Z)); Water

Steps
1. NADH + Dihydroxyacetone phosphate + Hydrogen Ion => NAD + Glycerol 3-phosphate; enzyme: Glycerol-3-phosphate dehydrogenase [NAD(+)], cytoplasmic (Gpd1l)
2. Myristoleoyl-CoA + Glycerol 3-phosphate => Coenzyme A + LPA(14:1(9Z)/0:0); enzyme: Glycerol-3-phosphate acyltransferase 2, mitochondrial (Gpat2)
3. Transport: LPA(14:1(9Z)/0:0) [Mitochondrial Outer Membrane] => LPA(14:1(9Z)/0:0) [Endoplasmic Reticulum Membrane]
4. LPA(14:1(9Z)/0:0) + Eicosatetraenoyl-CoA => Coenzyme A + PA(14:1(9Z)/20:4(8Z,11Z,14Z,17Z)); enzyme: 1-acylglycerol-3-phosphate O-acyltransferase 1
5. Water + PA(14:1(9Z)/20:4(8Z,11Z,14Z,17Z)) => DG(14:1(9Z)/20:4(8Z,11Z,14Z,17Z)/0:0) + Phosphate; enzyme: Lipin 2
6. Nervonoyl-CoA + DG(14:1(9Z)/20:4(8Z,11Z,14Z,17Z)/0:0) => Coenzyme A + TG(14:1(9Z)/20:4(8Z,11Z,14Z,17Z)/24:1(15Z)); enzyme: Diacylglycerol O-acyltransferase (Dgat1)

Linked pathways
Glycolysis via Dihydroxyacetone phosphate